Streptomycin biosynthesis in an organism or community that the file does not name
Subsystem of Anaerotruncus_SEED_model (itsamit/BovineGut), a genome-scale metabolic model of an organism or community that the file does not name. It holds 5 reactions and 10 genes.
The model file names no subsystems; reactions are grouped by the subsystem or pathway that their identifiers have in BiGG, VMH, KEGG or MetaCyc, so a group may be only a fragment of its pathway.

- Glucose-1-phosphate + TTP <-> PPi + dTDPglucose in the cytosol_0. dTTP:alpha-D-glucose-1-phosphate thymidylyltransferase (EC 2.7.7.24), encoded by fig|6666666.1104744.peg.4166 or fig|6666666.1104744.peg.435.
- dTDPglucose -> H2O + dTDP-4-oxo-6-deoxy-D-glucose in the cytosol_0. dTDPglucose 4,6-hydro-lyase (EC 4.2.1.46), encoded by fig|6666666.1104744.peg.4169 or fig|6666666.1104744.peg.437 or fig|6666666.1104744.peg.3274.
- dTDP-4-oxo-6-deoxy-D-glucose <-> dTDP-4-oxo-L-rhamnose in the cytosol_0. dTDP-4-dehydro-6-deoxy-D-glucose 3,5-epimerase (EC 5.1.3.13), encoded by fig|6666666.1104744.peg.436 or fig|6666666.1104744.peg.4167.
- NADP + dTDP-rhamnose <-> NADPH + H+ + dTDP-4-oxo-L-rhamnose in the cytosol_0. dTDP-6-deoxy-L-mannose:NADP+ 4-oxidoreductase (EC 1.1.1.133), encoded by fig|6666666.1104744.peg.439 or fig|6666666.1104744.peg.3896 or fig|6666666.1104744.peg.4168 or fig|6666666.1104744.peg.4168 or fig|6666666.1104744.peg.3896 or fig|6666666.1104744.peg.439.
- ATP + D-Glucose -> ADP + H+ + D-glucose-6-phosphate in the cytosol_0. ATP:D-glucose 6-phosphotransferase (EC 2.7.1.1, 2.7.1.2), no gene assigned.